Reactions with no subsystem in Saccharomyces cerevisiae S288C (part 12 of 20)
Subsystem of ecYeastGEM_Osm (SysBioChalmers/workshops), a genome-scale metabolic model of Saccharomyces cerevisiae S288C. It holds 4272 reactions and 1137 genes.

- phosphatidylethanolamine (1-16:0, 2-18:1) [endoplasmic reticulum membrane] -> 0.718008 phosphatidylethanolamine backbone [endoplasmic reticulum membrane] + 0.256429 C16:0 chain [cytoplasm] + 0.282467 C18:1 chain [cytoplasm]. phosphatidylethanolamine (1-16:0, 2-18:1) [endoplasmic reticulum membrane] SLIME rxn, no gene assigned.
- phosphatidylethanolamine (1-16:0, 2-18:1) [endoplasmic reticulum membrane] -> phosphatidylethanolamine (1-16:0, 2-18:1) [lipid particle]. phosphatidylethanolamine (1-16:0, 2-18:1) transport, ER membrane-lipid particle, no gene assigned.
- phosphatidylethanolamine (1-16:0, 2-18:1) [lipid particle] -> phosphatidylethanolamine (1-16:0, 2-18:1) [endoplasmic reticulum membrane]. phosphatidylethanolamine (1-16:0, 2-18:1) transport, ER membrane-lipid particle (reversible), no gene assigned.
- phosphatidylethanolamine (1-16:0, 2-18:1) [endoplasmic reticulum membrane] -> phosphatidylethanolamine (1-16:0, 2-18:1) [mitochondrial membrane]. phosphatidylethanolamine (1-16:0, 2-18:1) transport, mitochondrial membrane-ER membrane (reversible), no gene assigned.
- phosphatidylethanolamine (1-16:0, 2-18:1) [mitochondrial membrane] -> phosphatidylethanolamine (1-16:0, 2-18:1) [endoplasmic reticulum membrane]. phosphatidylethanolamine (1-16:0, 2-18:1) transport, mitochondrial membrane-ER membrane, no gene assigned.
- phosphatidylethanolamine (1-16:0, 2-18:1) [endoplasmic reticulum membrane] -> phosphatidylethanolamine (1-16:0, 2-18:1) [vacuolar membrane]. phosphatidylethanolamine (1-16:0, 2-18:1) transport, vacuolar membrane-ER membrane (reversible), no gene assigned.
- phosphatidylethanolamine (1-16:0, 2-18:1) [vacuolar membrane] -> phosphatidylethanolamine (1-16:0, 2-18:1) [endoplasmic reticulum membrane]. phosphatidylethanolamine (1-16:0, 2-18:1) transport, vacuolar membrane-ER membrane, no gene assigned.
- phosphatidylethanolamine (1-16:0, 2-18:1) [endoplasmic reticulum membrane] + 2.1786e-06 prot_P39524 [cytoplasm] -> phosphatidylethanolamine (1-16:0, 2-18:1) [cell envelope]. phosphatidylethanolamine (1-16:0, 2-18:1) transport, ER membrane-cell envelope (No1), encoded by DRS2.
- phosphatidylethanolamine (1-16:0, 2-18:1) [cell envelope] + 2.1786e-06 prot_P39524 [cytoplasm] -> phosphatidylethanolamine (1-16:0, 2-18:1) [endoplasmic reticulum membrane]. phosphatidylethanolamine (1-16:0, 2-18:1) transport, ER membrane-cell envelope (reversible) (No1), encoded by DRS2.
- phosphatidylethanolamine (1-16:0, 2-18:1) [endoplasmic reticulum membrane] + 2.1786e-06 prot_P39524 [cytoplasm] -> phosphatidylethanolamine (1-16:0, 2-18:1) [Golgi membrane]. phosphatidylethanolamine (1-16:0, 2-18:1) transport, Golgi membrane-ER membrane (reversible) (No1), encoded by DRS2.
- phosphatidylethanolamine (1-16:1, 2-18:1) [Golgi membrane] + 2.1786e-06 prot_P39524 [cytoplasm] -> phosphatidylethanolamine (1-16:1, 2-18:1) [endoplasmic reticulum membrane]. phosphatidylethanolamine (1-16:1, 2-18:1) transport, Golgi membrane-ER membrane (No1), encoded by DRS2.
- phosphatidylethanolamine (1-16:1, 2-18:1) [endoplasmic reticulum membrane] -> 0.715992 phosphatidylethanolamine backbone [endoplasmic reticulum membrane] + 0.254413 C16:1 chain [cytoplasm] + 0.282467 C18:1 chain [cytoplasm]. phosphatidylethanolamine (1-16:1, 2-18:1) [endoplasmic reticulum membrane] SLIME rxn, no gene assigned.
- phosphatidylethanolamine (1-16:1, 2-18:1) [endoplasmic reticulum membrane] -> phosphatidylethanolamine (1-16:1, 2-18:1) [lipid particle]. phosphatidylethanolamine (1-16:1, 2-18:1) transport, ER membrane-lipid particle, no gene assigned.
- phosphatidylethanolamine (1-16:1, 2-18:1) [lipid particle] -> phosphatidylethanolamine (1-16:1, 2-18:1) [endoplasmic reticulum membrane]. phosphatidylethanolamine (1-16:1, 2-18:1) transport, ER membrane-lipid particle (reversible), no gene assigned.
- phosphatidylethanolamine (1-16:1, 2-18:1) [endoplasmic reticulum membrane] -> phosphatidylethanolamine (1-16:1, 2-18:1) [mitochondrial membrane]. phosphatidylethanolamine (1-16:1, 2-18:1) transport, mitochondrial membrane-ER membrane (reversible), no gene assigned.
- phosphatidylethanolamine (1-16:1, 2-18:1) [mitochondrial membrane] -> phosphatidylethanolamine (1-16:1, 2-18:1) [endoplasmic reticulum membrane]. phosphatidylethanolamine (1-16:1, 2-18:1) transport, mitochondrial membrane-ER membrane, no gene assigned.
- phosphatidylethanolamine (1-16:1, 2-18:1) [endoplasmic reticulum membrane] -> phosphatidylethanolamine (1-16:1, 2-18:1) [vacuolar membrane]. phosphatidylethanolamine (1-16:1, 2-18:1) transport, vacuolar membrane-ER membrane (reversible), no gene assigned.
- phosphatidylethanolamine (1-16:1, 2-18:1) [vacuolar membrane] -> phosphatidylethanolamine (1-16:1, 2-18:1) [endoplasmic reticulum membrane]. phosphatidylethanolamine (1-16:1, 2-18:1) transport, vacuolar membrane-ER membrane, no gene assigned.
- phosphatidylethanolamine (1-16:1, 2-18:1) [endoplasmic reticulum membrane] + 2.1786e-06 prot_P39524 [cytoplasm] -> phosphatidylethanolamine (1-16:1, 2-18:1) [cell envelope]. phosphatidylethanolamine (1-16:1, 2-18:1) transport, ER membrane-cell envelope (No1), encoded by DRS2.
- phosphatidylethanolamine (1-16:1, 2-18:1) [cell envelope] + 2.1786e-06 prot_P39524 [cytoplasm] -> phosphatidylethanolamine (1-16:1, 2-18:1) [endoplasmic reticulum membrane]. phosphatidylethanolamine (1-16:1, 2-18:1) transport, ER membrane-cell envelope (reversible) (No1), encoded by DRS2.
- phosphatidylethanolamine (1-16:1, 2-18:1) [endoplasmic reticulum membrane] + 2.1786e-06 prot_P39524 [cytoplasm] -> phosphatidylethanolamine (1-16:1, 2-18:1) [Golgi membrane]. phosphatidylethanolamine (1-16:1, 2-18:1) transport, Golgi membrane-ER membrane (reversible) (No1), encoded by DRS2.
- phosphatidylethanolamine (1-18:0, 2-18:1) [Golgi membrane] + 2.1786e-06 prot_P39524 [cytoplasm] -> phosphatidylethanolamine (1-18:0, 2-18:1) [endoplasmic reticulum membrane]. phosphatidylethanolamine (1-18:0, 2-18:1) transport, Golgi membrane-ER membrane (No1), encoded by DRS2.
- phosphatidylethanolamine (1-18:0, 2-18:1) [endoplasmic reticulum membrane] -> 0.746062 phosphatidylethanolamine backbone [endoplasmic reticulum membrane] + 0.284483 C18:0 chain [cytoplasm] + 0.282467 C18:1 chain [cytoplasm]. phosphatidylethanolamine (1-18:0, 2-18:1) [endoplasmic reticulum membrane] SLIME rxn, no gene assigned.
- phosphatidylethanolamine (1-18:0, 2-18:1) [endoplasmic reticulum membrane] -> phosphatidylethanolamine (1-18:0, 2-18:1) [lipid particle]. phosphatidylethanolamine (1-18:0, 2-18:1) transport, ER membrane-lipid particle, no gene assigned.
- phosphatidylethanolamine (1-18:0, 2-18:1) [lipid particle] -> phosphatidylethanolamine (1-18:0, 2-18:1) [endoplasmic reticulum membrane]. phosphatidylethanolamine (1-18:0, 2-18:1) transport, ER membrane-lipid particle (reversible), no gene assigned.
- phosphatidylethanolamine (1-18:0, 2-18:1) [endoplasmic reticulum membrane] -> phosphatidylethanolamine (1-18:0, 2-18:1) [mitochondrial membrane]. phosphatidylethanolamine (1-18:0, 2-18:1) transport, mitochondrial membrane-ER membrane (reversible), no gene assigned.
- phosphatidylethanolamine (1-18:0, 2-18:1) [mitochondrial membrane] -> phosphatidylethanolamine (1-18:0, 2-18:1) [endoplasmic reticulum membrane]. phosphatidylethanolamine (1-18:0, 2-18:1) transport, mitochondrial membrane-ER membrane, no gene assigned.
- phosphatidylethanolamine (1-18:0, 2-18:1) [endoplasmic reticulum membrane] -> phosphatidylethanolamine (1-18:0, 2-18:1) [vacuolar membrane]. phosphatidylethanolamine (1-18:0, 2-18:1) transport, vacuolar membrane-ER membrane (reversible), no gene assigned.
- phosphatidylethanolamine (1-18:0, 2-18:1) [vacuolar membrane] -> phosphatidylethanolamine (1-18:0, 2-18:1) [endoplasmic reticulum membrane]. phosphatidylethanolamine (1-18:0, 2-18:1) transport, vacuolar membrane-ER membrane, no gene assigned.
- phosphatidylethanolamine (1-18:0, 2-18:1) [endoplasmic reticulum membrane] + 2.1786e-06 prot_P39524 [cytoplasm] -> phosphatidylethanolamine (1-18:0, 2-18:1) [cell envelope]. phosphatidylethanolamine (1-18:0, 2-18:1) transport, ER membrane-cell envelope (No1), encoded by DRS2.
- phosphatidylethanolamine (1-18:0, 2-18:1) [cell envelope] + 2.1786e-06 prot_P39524 [cytoplasm] -> phosphatidylethanolamine (1-18:0, 2-18:1) [endoplasmic reticulum membrane]. phosphatidylethanolamine (1-18:0, 2-18:1) transport, ER membrane-cell envelope (reversible) (No1), encoded by DRS2.
- phosphatidylethanolamine (1-18:0, 2-18:1) [endoplasmic reticulum membrane] + 2.1786e-06 prot_P39524 [cytoplasm] -> phosphatidylethanolamine (1-18:0, 2-18:1) [Golgi membrane]. phosphatidylethanolamine (1-18:0, 2-18:1) transport, Golgi membrane-ER membrane (reversible) (No1), encoded by DRS2.
- phosphatidylethanolamine (1-18:1, 2-18:1) [Golgi membrane] + 2.1786e-06 prot_P39524 [cytoplasm] -> phosphatidylethanolamine (1-18:1, 2-18:1) [endoplasmic reticulum membrane]. phosphatidylethanolamine (1-18:1, 2-18:1) transport, Golgi membrane-ER membrane (No1), encoded by DRS2.
- phosphatidylethanolamine (1-18:1, 2-18:1) [endoplasmic reticulum membrane] -> 0.744046 phosphatidylethanolamine backbone [endoplasmic reticulum membrane] + 0.564934 C18:1 chain [cytoplasm]. phosphatidylethanolamine (1-18:1, 2-18:1) [endoplasmic reticulum membrane] SLIME rxn, no gene assigned.
- phosphatidylethanolamine (1-18:1, 2-18:1) [endoplasmic reticulum membrane] -> phosphatidylethanolamine (1-18:1, 2-18:1) [lipid particle]. phosphatidylethanolamine (1-18:1, 2-18:1) transport, ER membrane-lipid particle, no gene assigned.
- phosphatidylethanolamine (1-18:1, 2-18:1) [lipid particle] -> phosphatidylethanolamine (1-18:1, 2-18:1) [endoplasmic reticulum membrane]. phosphatidylethanolamine (1-18:1, 2-18:1) transport, ER membrane-lipid particle (reversible), no gene assigned.
- phosphatidylethanolamine (1-18:1, 2-18:1) [endoplasmic reticulum membrane] -> phosphatidylethanolamine (1-18:1, 2-18:1) [mitochondrial membrane]. phosphatidylethanolamine (1-18:1, 2-18:1) transport, mitochondrial membrane-ER membrane (reversible), no gene assigned.
- phosphatidylethanolamine (1-18:1, 2-18:1) [mitochondrial membrane] -> phosphatidylethanolamine (1-18:1, 2-18:1) [endoplasmic reticulum membrane]. phosphatidylethanolamine (1-18:1, 2-18:1) transport, mitochondrial membrane-ER membrane, no gene assigned.
- phosphatidylethanolamine (1-18:1, 2-18:1) [endoplasmic reticulum membrane] -> phosphatidylethanolamine (1-18:1, 2-18:1) [vacuolar membrane]. phosphatidylethanolamine (1-18:1, 2-18:1) transport, vacuolar membrane-ER membrane (reversible), no gene assigned.
- phosphatidylethanolamine (1-18:1, 2-18:1) [vacuolar membrane] -> phosphatidylethanolamine (1-18:1, 2-18:1) [endoplasmic reticulum membrane]. phosphatidylethanolamine (1-18:1, 2-18:1) transport, vacuolar membrane-ER membrane, no gene assigned.
- phosphatidylethanolamine (1-18:1, 2-18:1) [endoplasmic reticulum membrane] + 2.1786e-06 prot_P39524 [cytoplasm] -> phosphatidylethanolamine (1-18:1, 2-18:1) [cell envelope]. phosphatidylethanolamine (1-18:1, 2-18:1) transport, ER membrane-cell envelope (No1), encoded by DRS2.
- phosphatidylethanolamine (1-18:1, 2-18:1) [cell envelope] + 2.1786e-06 prot_P39524 [cytoplasm] -> phosphatidylethanolamine (1-18:1, 2-18:1) [endoplasmic reticulum membrane]. phosphatidylethanolamine (1-18:1, 2-18:1) transport, ER membrane-cell envelope (reversible) (No1), encoded by DRS2.
- phosphatidylethanolamine (1-18:1, 2-18:1) [endoplasmic reticulum membrane] + 2.1786e-06 prot_P39524 [cytoplasm] -> phosphatidylethanolamine (1-18:1, 2-18:1) [Golgi membrane]. phosphatidylethanolamine (1-18:1, 2-18:1) transport, Golgi membrane-ER membrane (reversible) (No1), encoded by DRS2.
- 47.5548 prot_pool -> prot_P39525 in the cytoplasm. draw_prot_P39525, encoded by CEM1.
- 36.2334 prot_pool -> prot_P39540 in the cytoplasm. draw_prot_P39540, encoded by ELO1.
- 46.0981 prot_pool -> prot_P39713 in the cytoplasm. draw_prot_P39713, encoded by BDH2.
- (R)-acetoin + NAD + 1.8519e-06 prot_P39713 -> H+ + NADH + diacetyl in the cytoplasm. (R)-Acetoin:NAD+ oxidoreductase (No1), encoded by BDH2.
- H+ + NADH + diacetyl + 1.5347e-05 prot_P39713 -> (R)-acetoin + NAD in the cytoplasm. (R)-Acetoin:NAD+ oxidoreductase (reversible) (No1), encoded by BDH2.
- (R)-acetoin [cytoplasm] + H+ [cytoplasm] -> H+ [nucleus] + (R)-acetoin [nucleus]. (R)-acetoin transport, no gene assigned.
- H+ [nucleus] + (R)-acetoin [nucleus] -> (R)-acetoin [cytoplasm] + H+ [cytoplasm]. (R)-acetoin transport (reversible), no gene assigned.
- NAD [nucleus] + (R)-acetoin [nucleus] + 1.8519e-06 prot_P39713 [cytoplasm] -> H+ [cytoplasm] + diacetyl [nucleus] + NADH [nucleus]. Probable diacetyl reductase [(R)-acetoin forming] 2 (EC 1.1.1.303) (No1), encoded by BDH2.
- H+ [cytoplasm] + diacetyl [nucleus] + NADH [nucleus] + 1.5347e-05 prot_P39713 [cytoplasm] -> NAD [nucleus] + (R)-acetoin [nucleus]. Probable diacetyl reductase [(R)-acetoin forming] 2 (EC 1.1.1.303) (reversible) (No1), encoded by BDH2.
- 18.8141 prot_pool -> prot_P39979 in the cytoplasm. draw_prot_P39979, encoded by HPA3.
- 35.5588 prot_pool -> prot_P39988 in the cytoplasm. draw_prot_P39988, encoded by BUD16.
- 71.8513 prot_pool -> prot_P40009 in the cytoplasm. draw_prot_P40009, encoded by YND1.
- 25.5631 prot_pool -> prot_P40011 in the cytoplasm. draw_prot_P40011, encoded by YER010C.
- 59.7023 prot_pool -> prot_P40012 in the cytoplasm. draw_prot_P40012, encoded by HEM14.
- 53.94 prot_pool -> prot_P40015 in the cytoplasm. draw_prot_P40015, encoded by ISC1.
- 37.7185 prot_pool -> prot_P40025 in the cytoplasm. draw_prot_P40025, encoded by PHM8.
- H2O + 1-acyl-sn-glycerol 3-phosphate (16:0) + 3.3347e-07 prot_P40025 -> phosphate + 1-monoglyceride (16:0) in the cytoplasm. lysoPA phosphatase (16:0), cytoplasm (No1), encoded by PHM8.
- H2O + 1-acyl-sn-glycerol 3-phosphate (16:1) + 3.3347e-07 prot_P40025 -> phosphate + 1-monoglyceride (16:1) in the cytoplasm. lysoPA phosphatase (16:1), cytoplasm (No1), encoded by PHM8.
- H2O + 1-acyl-sn-glycerol 3-phosphate (18:0) + 3.3347e-07 prot_P40025 -> phosphate + 1-monoglyceride (18:0) in the cytoplasm. lysoPA phosphatase (18:0), cytoplasm (No1), encoded by PHM8.
- H2O + 1-acyl-sn-glycerol 3-phosphate (18:1) + 3.3347e-07 prot_P40025 -> phosphate + 1-monoglyceride (18:1) in the cytoplasm. lysoPA phosphatase (18:1), cytoplasm (No1), encoded by PHM8.
- 54.6579 prot_pool -> prot_P40086 in the cytoplasm. draw_prot_P40086, encoded by COX15.
- 24.0586 prot_pool -> prot_P40099 in the cytoplasm. draw_prot_P40099, encoded by FAU1.
- 5-formyltetrahydrofolic acid [mitochondrion] + ATP [mitochondrion] + 0.00027778 prot_P40099 [cytoplasm] -> 5,10-methenyl-THF [mitochondrion] + ADP [mitochondrion] + phosphate [mitochondrion]. 5-formethyltetrahydrofolate cyclo-ligase (No1), encoded by FAU1.
- 5-formyltetrahydrofolic acid + ATP + H2O + 0.00027778 prot_P40099 -> 10-formyl-THF + ADP + H+ + phosphate in the cytoplasm. 5-formyltetrahydrofolate:10-formyltetrahydrofolate isomerase (No1), encoded by FAU1.
- 10-formyl-THF + L-tyrosine -> H+ + N-formyl-L-tyrosine + THF in the cytoplasm. L-tyrosine N-formyltransferase, encoded by DIT1.
- 73.6118 prot_pool -> prot_P40308 in the cytoplasm. draw_prot_P40308, encoded by TGL3.
- 75.3924 prot_pool -> prot_P40345 in the cytoplasm. draw_prot_P40345, encoded by LRO1.
- 38.3464 prot_pool -> prot_P40350 in the cytoplasm. draw_prot_P40350, encoded by ALG5.
- 67.3842 prot_pool -> prot_P40351 in the cytoplasm. draw_prot_P40351, encoded by ALG8.
- 61.0353 prot_pool -> prot_P40353 in the cytoplasm. draw_prot_P40353, encoded by ATF1.
- 65.6095 prot_pool -> prot_P40360 in the cytoplasm. draw_prot_P40360, encoded by ARG2.
- 93.4162 prot_pool -> prot_P40433 in the cytoplasm. draw_prot_P40433, encoded by PFK26.
- 35.0319 prot_pool -> prot_P40459 in the cytoplasm. draw_prot_P40459, encoded by PAN6.
- 130.217 prot_pool -> prot_P40527 in the cytoplasm. draw_prot_P40527, encoded by NEO1.
- pmet_r_3813 [endoplasmic reticulum membrane] + 2.1786e-06 prot_P40527 [cytoplasm] -> phosphatidyl-L-serine (1-16:0, 2-16:1) [Golgi membrane]. phosphatidyl-L-serine (1-16:0, 2-16:1) transport, ER membrane-Golgi membrane (No1), encoded by NEO1.
- phosphatidyl-L-serine (1-16:0, 2-16:1) -> pmet_r_3813_REV in the Golgi membrane. phosphatidyl-L-serine (1-16:0, 2-16:1) transport, ER membrane-Golgi membrane (reversible) (arm), encoded by NEO1 or DNF3.
- 2.1786e-06 prot_P40527 [cytoplasm] + pmet_r_3813_REV [Golgi membrane] -> phosphatidyl-L-serine (1-16:0, 2-16:1) [endoplasmic reticulum membrane]. phosphatidyl-L-serine (1-16:0, 2-16:1) transport, ER membrane-Golgi membrane (reversible) (No1), encoded by NEO1.
- phosphatidyl-L-serine (1-16:0, 2-16:1) [endoplasmic reticulum membrane] -> 0.733964 phosphatidyl-L-serine backbone [endoplasmic reticulum membrane] + 0.256429 C16:0 chain [cytoplasm] + 0.254413 C16:1 chain [cytoplasm]. phosphatidyl-L-serine (1-16:0, 2-16:1) [endoplasmic reticulum membrane] SLIME rxn, no gene assigned.
- phosphatidyl-L-serine backbone [endoplasmic reticulum membrane] -> phosphatidyl-L-serine backbone [cytoplasm]. phosphatidyl-L-serine transport, ER membrane-cytoplasm, no gene assigned.
- phosphatidyl-L-serine backbone [cytoplasm] -> phosphatidyl-L-serine backbone [endoplasmic reticulum membrane]. phosphatidyl-L-serine transport, ER membrane-cytoplasm (reversible), no gene assigned.
- phosphatidyl-L-serine (1-16:0, 2-16:1) [endoplasmic reticulum membrane] -> phosphatidyl-L-serine (1-16:0, 2-16:1) [mitochondrial membrane]. phosphatidyl-L-serine (1-16:0, 2-16:1) transport, ER membrane-mitochondrial membrane, no gene assigned.
- phosphatidyl-L-serine (1-16:0, 2-16:1) [mitochondrial membrane] -> phosphatidyl-L-serine (1-16:0, 2-16:1) [endoplasmic reticulum membrane]. phosphatidyl-L-serine (1-16:0, 2-16:1) transport, ER membrane-mitochondrial membrane (reversible), no gene assigned.
- phosphatidyl-L-serine (1-16:0, 2-16:1) [endoplasmic reticulum membrane] -> phosphatidyl-L-serine (1-16:0, 2-16:1) [vacuolar membrane]. phosphatidyl-L-serine (1-16:0, 2-16:1) transport, ER membrane-vacuolar membrane, no gene assigned.
- phosphatidyl-L-serine (1-16:0, 2-16:1) [vacuolar membrane] -> phosphatidyl-L-serine (1-16:0, 2-16:1) [endoplasmic reticulum membrane]. phosphatidyl-L-serine (1-16:0, 2-16:1) transport, ER membrane-vacuolar membrane (reversible), no gene assigned.
- phosphatidyl-L-serine (1-16:0, 2-16:1) -> pmet_r_3813 in the endoplasmic reticulum membrane. phosphatidyl-L-serine (1-16:0, 2-16:1) transport, ER membrane-Golgi membrane (arm), encoded by NEO1 or DNF3.
- pmet_r_3813 [endoplasmic reticulum membrane] + 2.1786e-06 prot_Q12674 [cytoplasm] -> phosphatidyl-L-serine (1-16:0, 2-16:1) [Golgi membrane]. phosphatidyl-L-serine (1-16:0, 2-16:1) transport, ER membrane-Golgi membrane (No2), encoded by DNF3.
- phosphatidyl-L-serine (1-16:0, 2-16:1) [endoplasmic reticulum membrane] + 2.1786e-06 prot_P40527 [cytoplasm] -> phosphatidyl-L-serine (1-16:0, 2-16:1) [cell envelope]. phosphatidyl-L-serine (1-16:0, 2-16:1) transport, ER membrane-cell envelope (No1), encoded by NEO1.
- phosphatidyl-L-serine (1-16:0, 2-16:1) [cell envelope] + 2.1786e-06 prot_P40527 [cytoplasm] -> phosphatidyl-L-serine (1-16:0, 2-16:1) [endoplasmic reticulum membrane]. phosphatidyl-L-serine (1-16:0, 2-16:1) transport, ER membrane-cell envelope (reversible) (No1), encoded by NEO1.
- 2.1786e-06 prot_Q12674 [cytoplasm] + pmet_r_3813_REV [Golgi membrane] -> phosphatidyl-L-serine (1-16:0, 2-16:1) [endoplasmic reticulum membrane]. phosphatidyl-L-serine (1-16:0, 2-16:1) transport, ER membrane-Golgi membrane (reversible) (No2), encoded by DNF3.
- 2.1786e-06 prot_P40527 [cytoplasm] + pmet_r_3814 [endoplasmic reticulum membrane] -> phosphatidyl-L-serine (1-16:1, 2-16:1) [Golgi membrane]. phosphatidyl-L-serine (1-16:1, 2-16:1) transport, ER membrane-Golgi membrane (No1), encoded by NEO1.
- phosphatidyl-L-serine (1-16:1, 2-16:1) -> pmet_r_3814_REV in the Golgi membrane. phosphatidyl-L-serine (1-16:1, 2-16:1) transport, ER membrane-Golgi membrane (reversible) (arm), encoded by NEO1 or DNF3.
- 2.1786e-06 prot_P40527 [cytoplasm] + pmet_r_3814_REV [Golgi membrane] -> phosphatidyl-L-serine (1-16:1, 2-16:1) [endoplasmic reticulum membrane]. phosphatidyl-L-serine (1-16:1, 2-16:1) transport, ER membrane-Golgi membrane (reversible) (No1), encoded by NEO1.
- phosphatidyl-L-serine (1-16:1, 2-16:1) [endoplasmic reticulum membrane] -> 0.731948 phosphatidyl-L-serine backbone [endoplasmic reticulum membrane] + 0.508826 C16:1 chain [cytoplasm]. phosphatidyl-L-serine (1-16:1, 2-16:1) [endoplasmic reticulum membrane] SLIME rxn, no gene assigned.
- phosphatidyl-L-serine (1-16:1, 2-16:1) [endoplasmic reticulum membrane] -> phosphatidyl-L-serine (1-16:1, 2-16:1) [mitochondrial membrane]. phosphatidyl-L-serine (1-16:1, 2-16:1) transport, ER membrane-mitochondrial membrane, no gene assigned.
- phosphatidyl-L-serine (1-16:1, 2-16:1) [mitochondrial membrane] -> phosphatidyl-L-serine (1-16:1, 2-16:1) [endoplasmic reticulum membrane]. phosphatidyl-L-serine (1-16:1, 2-16:1) transport, ER membrane-mitochondrial membrane (reversible), no gene assigned.
- phosphatidyl-L-serine (1-16:1, 2-16:1) [endoplasmic reticulum membrane] -> phosphatidyl-L-serine (1-16:1, 2-16:1) [vacuolar membrane]. phosphatidyl-L-serine (1-16:1, 2-16:1) transport, ER membrane-vacuolar membrane, no gene assigned.
- phosphatidyl-L-serine (1-16:1, 2-16:1) [vacuolar membrane] -> phosphatidyl-L-serine (1-16:1, 2-16:1) [endoplasmic reticulum membrane]. phosphatidyl-L-serine (1-16:1, 2-16:1) transport, ER membrane-vacuolar membrane (reversible), no gene assigned.
- phosphatidyl-L-serine (1-16:1, 2-16:1) -> pmet_r_3814 in the endoplasmic reticulum membrane. phosphatidyl-L-serine (1-16:1, 2-16:1) transport, ER membrane-Golgi membrane (arm), encoded by NEO1 or DNF3.
- 2.1786e-06 prot_Q12674 [cytoplasm] + pmet_r_3814 [endoplasmic reticulum membrane] -> phosphatidyl-L-serine (1-16:1, 2-16:1) [Golgi membrane]. phosphatidyl-L-serine (1-16:1, 2-16:1) transport, ER membrane-Golgi membrane (No2), encoded by DNF3.
- phosphatidyl-L-serine (1-16:1, 2-16:1) [endoplasmic reticulum membrane] + 2.1786e-06 prot_P40527 [cytoplasm] -> phosphatidyl-L-serine (1-16:1, 2-16:1) [cell envelope]. phosphatidyl-L-serine (1-16:1, 2-16:1) transport, ER membrane-cell envelope (No1), encoded by NEO1.
- phosphatidyl-L-serine (1-16:1, 2-16:1) [cell envelope] + 2.1786e-06 prot_P40527 [cytoplasm] -> phosphatidyl-L-serine (1-16:1, 2-16:1) [endoplasmic reticulum membrane]. phosphatidyl-L-serine (1-16:1, 2-16:1) transport, ER membrane-cell envelope (reversible) (No1), encoded by NEO1.
- 2.1786e-06 prot_Q12674 [cytoplasm] + pmet_r_3814_REV [Golgi membrane] -> phosphatidyl-L-serine (1-16:1, 2-16:1) [endoplasmic reticulum membrane]. phosphatidyl-L-serine (1-16:1, 2-16:1) transport, ER membrane-Golgi membrane (reversible) (No2), encoded by DNF3.
- 2.1786e-06 prot_P40527 [cytoplasm] + pmet_r_3815 [endoplasmic reticulum membrane] -> phosphatidyl-L-serine (1-18:0, 2-16:1) [Golgi membrane]. phosphatidyl-L-serine (1-18:0, 2-16:1) transport, ER membrane-Golgi membrane (No1), encoded by NEO1.
- phosphatidyl-L-serine (1-18:0, 2-16:1) -> pmet_r_3815_REV in the Golgi membrane. phosphatidyl-L-serine (1-18:0, 2-16:1) transport, ER membrane-Golgi membrane (reversible) (arm), encoded by NEO1 or DNF3.
- 2.1786e-06 prot_P40527 [cytoplasm] + pmet_r_3815_REV [Golgi membrane] -> phosphatidyl-L-serine (1-18:0, 2-16:1) [endoplasmic reticulum membrane]. phosphatidyl-L-serine (1-18:0, 2-16:1) transport, ER membrane-Golgi membrane (reversible) (No1), encoded by NEO1.
- phosphatidyl-L-serine (1-18:0, 2-16:1) [endoplasmic reticulum membrane] -> 0.762018 phosphatidyl-L-serine backbone [endoplasmic reticulum membrane] + 0.254413 C16:1 chain [cytoplasm] + 0.284483 C18:0 chain [cytoplasm]. phosphatidyl-L-serine (1-18:0, 2-16:1) [endoplasmic reticulum membrane] SLIME rxn, no gene assigned.
- phosphatidyl-L-serine (1-18:0, 2-16:1) [endoplasmic reticulum membrane] -> phosphatidyl-L-serine (1-18:0, 2-16:1) [mitochondrial membrane]. phosphatidyl-L-serine (1-18:0, 2-16:1) transport, ER membrane-mitochondrial membrane, no gene assigned.
- phosphatidyl-L-serine (1-18:0, 2-16:1) [mitochondrial membrane] -> phosphatidyl-L-serine (1-18:0, 2-16:1) [endoplasmic reticulum membrane]. phosphatidyl-L-serine (1-18:0, 2-16:1) transport, ER membrane-mitochondrial membrane (reversible), no gene assigned.
- phosphatidyl-L-serine (1-18:0, 2-16:1) [endoplasmic reticulum membrane] -> phosphatidyl-L-serine (1-18:0, 2-16:1) [vacuolar membrane]. phosphatidyl-L-serine (1-18:0, 2-16:1) transport, ER membrane-vacuolar membrane, no gene assigned.
- phosphatidyl-L-serine (1-18:0, 2-16:1) [vacuolar membrane] -> phosphatidyl-L-serine (1-18:0, 2-16:1) [endoplasmic reticulum membrane]. phosphatidyl-L-serine (1-18:0, 2-16:1) transport, ER membrane-vacuolar membrane (reversible), no gene assigned.
- phosphatidyl-L-serine (1-18:0, 2-16:1) -> pmet_r_3815 in the endoplasmic reticulum membrane. phosphatidyl-L-serine (1-18:0, 2-16:1) transport, ER membrane-Golgi membrane (arm), encoded by NEO1 or DNF3.
- 2.1786e-06 prot_Q12674 [cytoplasm] + pmet_r_3815 [endoplasmic reticulum membrane] -> phosphatidyl-L-serine (1-18:0, 2-16:1) [Golgi membrane]. phosphatidyl-L-serine (1-18:0, 2-16:1) transport, ER membrane-Golgi membrane (No2), encoded by DNF3.
- phosphatidyl-L-serine (1-18:0, 2-16:1) [endoplasmic reticulum membrane] + 2.1786e-06 prot_P40527 [cytoplasm] -> phosphatidyl-L-serine (1-18:0, 2-16:1) [cell envelope]. phosphatidyl-L-serine (1-18:0, 2-16:1) transport, ER membrane-cell envelope (No1), encoded by NEO1.
- phosphatidyl-L-serine (1-18:0, 2-16:1) [cell envelope] + 2.1786e-06 prot_P40527 [cytoplasm] -> phosphatidyl-L-serine (1-18:0, 2-16:1) [endoplasmic reticulum membrane]. phosphatidyl-L-serine (1-18:0, 2-16:1) transport, ER membrane-cell envelope (reversible) (No1), encoded by NEO1.
- 2.1786e-06 prot_Q12674 [cytoplasm] + pmet_r_3815_REV [Golgi membrane] -> phosphatidyl-L-serine (1-18:0, 2-16:1) [endoplasmic reticulum membrane]. phosphatidyl-L-serine (1-18:0, 2-16:1) transport, ER membrane-Golgi membrane (reversible) (No2), encoded by DNF3.
- 2.1786e-06 prot_P40527 [cytoplasm] + pmet_r_3816 [endoplasmic reticulum membrane] -> phosphatidyl-L-serine (1-18:1, 2-16:1) [Golgi membrane]. phosphatidyl-L-serine (1-18:1, 2-16:1) transport, ER membrane-Golgi membrane (No1), encoded by NEO1.
- phosphatidyl-L-serine (1-18:1, 2-16:1) -> pmet_r_3816_REV in the Golgi membrane. phosphatidyl-L-serine (1-18:1, 2-16:1) transport, ER membrane-Golgi membrane (reversible) (arm), encoded by NEO1 or DNF3.
- 2.1786e-06 prot_P40527 [cytoplasm] + pmet_r_3816_REV [Golgi membrane] -> phosphatidyl-L-serine (1-18:1, 2-16:1) [endoplasmic reticulum membrane]. phosphatidyl-L-serine (1-18:1, 2-16:1) transport, ER membrane-Golgi membrane (reversible) (No1), encoded by NEO1.
- phosphatidyl-L-serine (1-18:1, 2-16:1) [endoplasmic reticulum membrane] -> 0.760002 phosphatidyl-L-serine backbone [endoplasmic reticulum membrane] + 0.254413 C16:1 chain [cytoplasm] + 0.282467 C18:1 chain [cytoplasm]. phosphatidyl-L-serine (1-18:1, 2-16:1) [endoplasmic reticulum membrane] SLIME rxn, no gene assigned.
- phosphatidyl-L-serine (1-18:1, 2-16:1) [endoplasmic reticulum membrane] -> phosphatidyl-L-serine (1-18:1, 2-16:1) [mitochondrial membrane]. phosphatidyl-L-serine (1-18:1, 2-16:1) transport, ER membrane-mitochondrial membrane, no gene assigned.
- phosphatidyl-L-serine (1-18:1, 2-16:1) [mitochondrial membrane] -> phosphatidyl-L-serine (1-18:1, 2-16:1) [endoplasmic reticulum membrane]. phosphatidyl-L-serine (1-18:1, 2-16:1) transport, ER membrane-mitochondrial membrane (reversible), no gene assigned.
- phosphatidyl-L-serine (1-18:1, 2-16:1) [endoplasmic reticulum membrane] -> phosphatidyl-L-serine (1-18:1, 2-16:1) [vacuolar membrane]. phosphatidyl-L-serine (1-18:1, 2-16:1) transport, ER membrane-vacuolar membrane, no gene assigned.
- phosphatidyl-L-serine (1-18:1, 2-16:1) [vacuolar membrane] -> phosphatidyl-L-serine (1-18:1, 2-16:1) [endoplasmic reticulum membrane]. phosphatidyl-L-serine (1-18:1, 2-16:1) transport, ER membrane-vacuolar membrane (reversible), no gene assigned.
- phosphatidyl-L-serine (1-18:1, 2-16:1) -> pmet_r_3816 in the endoplasmic reticulum membrane. phosphatidyl-L-serine (1-18:1, 2-16:1) transport, ER membrane-Golgi membrane (arm), encoded by NEO1 or DNF3.
- 2.1786e-06 prot_Q12674 [cytoplasm] + pmet_r_3816 [endoplasmic reticulum membrane] -> phosphatidyl-L-serine (1-18:1, 2-16:1) [Golgi membrane]. phosphatidyl-L-serine (1-18:1, 2-16:1) transport, ER membrane-Golgi membrane (No2), encoded by DNF3.
- phosphatidyl-L-serine (1-18:1, 2-16:1) [endoplasmic reticulum membrane] + 2.1786e-06 prot_P40527 [cytoplasm] -> phosphatidyl-L-serine (1-18:1, 2-16:1) [cell envelope]. phosphatidyl-L-serine (1-18:1, 2-16:1) transport, ER membrane-cell envelope (No1), encoded by NEO1.
- phosphatidyl-L-serine (1-18:1, 2-16:1) [cell envelope] + 2.1786e-06 prot_P40527 [cytoplasm] -> phosphatidyl-L-serine (1-18:1, 2-16:1) [endoplasmic reticulum membrane]. phosphatidyl-L-serine (1-18:1, 2-16:1) transport, ER membrane-cell envelope (reversible) (No1), encoded by NEO1.
- 2.1786e-06 prot_Q12674 [cytoplasm] + pmet_r_3816_REV [Golgi membrane] -> phosphatidyl-L-serine (1-18:1, 2-16:1) [endoplasmic reticulum membrane]. phosphatidyl-L-serine (1-18:1, 2-16:1) transport, ER membrane-Golgi membrane (reversible) (No2), encoded by DNF3.
- 2.1786e-06 prot_P40527 [cytoplasm] + pmet_r_3817 [endoplasmic reticulum membrane] -> phosphatidyl-L-serine (1-16:0, 2-18:1) [Golgi membrane]. phosphatidyl-L-serine (1-16:0, 2-18:1) transport, ER membrane-Golgi membrane (No1), encoded by NEO1.
- phosphatidyl-L-serine (1-16:0, 2-18:1) -> pmet_r_3817_REV in the Golgi membrane. phosphatidyl-L-serine (1-16:0, 2-18:1) transport, ER membrane-Golgi membrane (reversible) (arm), encoded by NEO1 or DNF3.
- 2.1786e-06 prot_P40527 [cytoplasm] + pmet_r_3817_REV [Golgi membrane] -> phosphatidyl-L-serine (1-16:0, 2-18:1) [endoplasmic reticulum membrane]. phosphatidyl-L-serine (1-16:0, 2-18:1) transport, ER membrane-Golgi membrane (reversible) (No1), encoded by NEO1.
- phosphatidyl-L-serine (1-16:0, 2-18:1) [endoplasmic reticulum membrane] -> 0.762018 phosphatidyl-L-serine backbone [endoplasmic reticulum membrane] + 0.256429 C16:0 chain [cytoplasm] + 0.282467 C18:1 chain [cytoplasm]. phosphatidyl-L-serine (1-16:0, 2-18:1) [endoplasmic reticulum membrane] SLIME rxn, no gene assigned.
- phosphatidyl-L-serine (1-16:0, 2-18:1) [endoplasmic reticulum membrane] -> phosphatidyl-L-serine (1-16:0, 2-18:1) [mitochondrial membrane]. phosphatidyl-L-serine (1-16:0, 2-18:1) transport, ER membrane-mitochondrial membrane, no gene assigned.
- phosphatidyl-L-serine (1-16:0, 2-18:1) [mitochondrial membrane] -> phosphatidyl-L-serine (1-16:0, 2-18:1) [endoplasmic reticulum membrane]. phosphatidyl-L-serine (1-16:0, 2-18:1) transport, ER membrane-mitochondrial membrane (reversible), no gene assigned.
- phosphatidyl-L-serine (1-16:0, 2-18:1) [endoplasmic reticulum membrane] -> phosphatidyl-L-serine (1-16:0, 2-18:1) [vacuolar membrane]. phosphatidyl-L-serine (1-16:0, 2-18:1) transport, ER membrane-vacuolar membrane, no gene assigned.
- phosphatidyl-L-serine (1-16:0, 2-18:1) [vacuolar membrane] -> phosphatidyl-L-serine (1-16:0, 2-18:1) [endoplasmic reticulum membrane]. phosphatidyl-L-serine (1-16:0, 2-18:1) transport, ER membrane-vacuolar membrane (reversible), no gene assigned.
- phosphatidyl-L-serine (1-16:0, 2-18:1) -> pmet_r_3817 in the endoplasmic reticulum membrane. phosphatidyl-L-serine (1-16:0, 2-18:1) transport, ER membrane-Golgi membrane (arm), encoded by NEO1 or DNF3.
- 2.1786e-06 prot_Q12674 [cytoplasm] + pmet_r_3817 [endoplasmic reticulum membrane] -> phosphatidyl-L-serine (1-16:0, 2-18:1) [Golgi membrane]. phosphatidyl-L-serine (1-16:0, 2-18:1) transport, ER membrane-Golgi membrane (No2), encoded by DNF3.
- phosphatidyl-L-serine (1-16:0, 2-18:1) [endoplasmic reticulum membrane] + 2.1786e-06 prot_P40527 [cytoplasm] -> phosphatidyl-L-serine (1-16:0, 2-18:1) [cell envelope]. phosphatidyl-L-serine (1-16:0, 2-18:1) transport, ER membrane-cell envelope (No1), encoded by NEO1.
- phosphatidyl-L-serine (1-16:0, 2-18:1) [cell envelope] + 2.1786e-06 prot_P40527 [cytoplasm] -> phosphatidyl-L-serine (1-16:0, 2-18:1) [endoplasmic reticulum membrane]. phosphatidyl-L-serine (1-16:0, 2-18:1) transport, ER membrane-cell envelope (reversible) (No1), encoded by NEO1.
- 2.1786e-06 prot_Q12674 [cytoplasm] + pmet_r_3817_REV [Golgi membrane] -> phosphatidyl-L-serine (1-16:0, 2-18:1) [endoplasmic reticulum membrane]. phosphatidyl-L-serine (1-16:0, 2-18:1) transport, ER membrane-Golgi membrane (reversible) (No2), encoded by DNF3.
- 2.1786e-06 prot_P40527 [cytoplasm] + pmet_r_3818 [endoplasmic reticulum membrane] -> phosphatidyl-L-serine (1-16:1, 2-18:1) [Golgi membrane]. phosphatidyl-L-serine (1-16:1, 2-18:1) transport, ER membrane-Golgi membrane (No1), encoded by NEO1.
- phosphatidyl-L-serine (1-16:1, 2-18:1) -> pmet_r_3818_REV in the Golgi membrane. phosphatidyl-L-serine (1-16:1, 2-18:1) transport, ER membrane-Golgi membrane (reversible) (arm), encoded by NEO1 or DNF3.
- 2.1786e-06 prot_P40527 [cytoplasm] + pmet_r_3818_REV [Golgi membrane] -> phosphatidyl-L-serine (1-16:1, 2-18:1) [endoplasmic reticulum membrane]. phosphatidyl-L-serine (1-16:1, 2-18:1) transport, ER membrane-Golgi membrane (reversible) (No1), encoded by NEO1.
- phosphatidyl-L-serine (1-16:1, 2-18:1) [endoplasmic reticulum membrane] -> 0.760002 phosphatidyl-L-serine backbone [endoplasmic reticulum membrane] + 0.254413 C16:1 chain [cytoplasm] + 0.282467 C18:1 chain [cytoplasm]. phosphatidyl-L-serine (1-16:1, 2-18:1) [endoplasmic reticulum membrane] SLIME rxn, no gene assigned.
- phosphatidyl-L-serine (1-16:1, 2-18:1) [endoplasmic reticulum membrane] -> phosphatidyl-L-serine (1-16:1, 2-18:1) [mitochondrial membrane]. phosphatidyl-L-serine (1-16:1, 2-18:1) transport, ER membrane-mitochondrial membrane, no gene assigned.
- phosphatidyl-L-serine (1-16:1, 2-18:1) [mitochondrial membrane] -> phosphatidyl-L-serine (1-16:1, 2-18:1) [endoplasmic reticulum membrane]. phosphatidyl-L-serine (1-16:1, 2-18:1) transport, ER membrane-mitochondrial membrane (reversible), no gene assigned.
- phosphatidyl-L-serine (1-16:1, 2-18:1) [endoplasmic reticulum membrane] -> phosphatidyl-L-serine (1-16:1, 2-18:1) [vacuolar membrane]. phosphatidyl-L-serine (1-16:1, 2-18:1) transport, ER membrane-vacuolar membrane, no gene assigned.
- phosphatidyl-L-serine (1-16:1, 2-18:1) [vacuolar membrane] -> phosphatidyl-L-serine (1-16:1, 2-18:1) [endoplasmic reticulum membrane]. phosphatidyl-L-serine (1-16:1, 2-18:1) transport, ER membrane-vacuolar membrane (reversible), no gene assigned.
- phosphatidyl-L-serine (1-16:1, 2-18:1) -> pmet_r_3818 in the endoplasmic reticulum membrane. phosphatidyl-L-serine (1-16:1, 2-18:1) transport, ER membrane-Golgi membrane (arm), encoded by NEO1 or DNF3.
- 2.1786e-06 prot_Q12674 [cytoplasm] + pmet_r_3818 [endoplasmic reticulum membrane] -> phosphatidyl-L-serine (1-16:1, 2-18:1) [Golgi membrane]. phosphatidyl-L-serine (1-16:1, 2-18:1) transport, ER membrane-Golgi membrane (No2), encoded by DNF3.
- phosphatidyl-L-serine (1-16:1, 2-18:1) [endoplasmic reticulum membrane] + 2.1786e-06 prot_P40527 [cytoplasm] -> phosphatidyl-L-serine (1-16:1, 2-18:1) [cell envelope]. phosphatidyl-L-serine (1-16:1, 2-18:1) transport, ER membrane-cell envelope (No1), encoded by NEO1.
- phosphatidyl-L-serine (1-16:1, 2-18:1) [cell envelope] + 2.1786e-06 prot_P40527 [cytoplasm] -> phosphatidyl-L-serine (1-16:1, 2-18:1) [endoplasmic reticulum membrane]. phosphatidyl-L-serine (1-16:1, 2-18:1) transport, ER membrane-cell envelope (reversible) (No1), encoded by NEO1.
- 2.1786e-06 prot_Q12674 [cytoplasm] + pmet_r_3818_REV [Golgi membrane] -> phosphatidyl-L-serine (1-16:1, 2-18:1) [endoplasmic reticulum membrane]. phosphatidyl-L-serine (1-16:1, 2-18:1) transport, ER membrane-Golgi membrane (reversible) (No2), encoded by DNF3.
- 2.1786e-06 prot_P40527 [cytoplasm] + pmet_r_3819 [endoplasmic reticulum membrane] -> phosphatidyl-L-serine (1-18:0, 2-18:1) [Golgi membrane]. phosphatidyl-L-serine (1-18:0, 2-18:1) transport, ER membrane-Golgi membrane (No1), encoded by NEO1.
- phosphatidyl-L-serine (1-18:0, 2-18:1) -> pmet_r_3819_REV in the Golgi membrane. phosphatidyl-L-serine (1-18:0, 2-18:1) transport, ER membrane-Golgi membrane (reversible) (arm), encoded by NEO1 or DNF3.
- 2.1786e-06 prot_P40527 [cytoplasm] + pmet_r_3819_REV [Golgi membrane] -> phosphatidyl-L-serine (1-18:0, 2-18:1) [endoplasmic reticulum membrane]. phosphatidyl-L-serine (1-18:0, 2-18:1) transport, ER membrane-Golgi membrane (reversible) (No1), encoded by NEO1.